sulfolactate degradation III in an organism or community that the file does not name
Subsystem of CC (cumbof/muODE), a genome-scale metabolic model of an organism or community that the file does not name. It holds 7 reactions and 2 genes.

1. L-Aspartate:2-oxoglutarate aminotransferase (rxn00260_c0), EC 2.6.1.1, 2.6.1.57, 2.6.1.27
   2-Oxoglutarate + L-Aspartate <-> L-Glutamate + Oxaloacetate  (cytosol)
   Genes: CP102277_1_1077 or CP102277_1_1324

2. L-Phenylalanine:2-oxoglutarate aminotransferase (rxn00493_c0), EC 2.6.1.1, 2.6.1.57, 2.6.1.27
   2-Oxoglutarate + L-Phenylalanine <-> L-Glutamate + Phenylpyruvate  (cytosol)
   Genes: CP102277_1_1077 or CP102277_1_1324

3. L-Tyrosine:2-oxoglutarate aminotransferase (rxn00527_c0), EC 2.6.1.1, 2.6.1.57, 2.6.1.27
   2-Oxoglutarate + L-Tyrosine <-> L-Glutamate + p-hydroxyphenylpyruvate  (cytosol)
   Genes: CP102277_1_1077 or CP102277_1_1324

4. L-Cysteine:2-oxoglutarate aminotransferase (rxn00647_c0), EC 2.6.1.1, 2.6.1.57, 2.6.1.27
   2-Oxoglutarate + L-Cysteine <-> L-Glutamate + Mercaptopyruvate  (cytosol)
   Genes: CP102277_1_1077 or CP102277_1_1324

5. L-Cysteate:2-oxoglutarate aminotransferase (rxn01757_c0), EC 2.6.1.1, 2.6.1.57, 2.6.1.27
   2-Oxoglutarate + L-Cysteate <-> L-Glutamate + 3-Sulfopyruvate  (cytosol)
   Genes: CP102277_1_1077 or CP102277_1_1324

6. 3-Sulfino-L-alanine:2-oxoglutarate aminotransferase (rxn01906_c0), EC 2.6.1.1, 2.6.1.57, 2.6.1.27
   2-Oxoglutarate + 3-Sulfinoalanine <-> L-Glutamate + 3-Sulfinopyruvate  (cytosol)
   Genes: CP102277_1_1077 or CP102277_1_1324

7. L-erythro-4-Hydroxyglutamate:2-oxoglutarate aminotransferase (rxn15507_c0), EC 2.6.1.1, 2.6.1.57, 2.6.1.27
   2-Oxoglutarate + (2S,4R)-2-amino-4-hydroxypentanedioate <-> L-Glutamate + (2R)-2-hydroxy-4-oxopentanedioate  (cytosol)
   Genes: CP102277_1_1077 or CP102277_1_1324

Genes: CP102277_1_1077, CP102277_1_1324